One subsystem of AGORA2 Klebsiella sp 4 1 44FAA, a genome-scale metabolic model of Klebsiella sp 4 1 44FAA, version 2.01: 37 reactions and 24 genes.
Reactions are grouped by the subsystem they have in other AGORA2 strains.

- Ethanolamine -> Acetaldehyde + Ammonium in the cytoplasm. Ethanolamine ammonia-lyase (EC 4.3.1.7), encoded by HMPREF1024_RS04625 or HMPREF1024_RS20205 or HMPREF1024_RS04620 or HMPREF1024_RS20210. Rhea 15316; KEGG R00749; MetaNetX MNXR97968.
- Acetyl-CoA + D-Glucosamine 1-phosphate -> N-Acetyl-D-glucosamine 1-phosphate + CoA + H+ in the cytoplasm. glucosamine-1-phosphate N-acetyltransferase (EC 2.3.1.157), no gene assigned. MetaNetX MNXR2417.
- ATP + Ammonium + Undecaprenyl-diphospho-N-acetylmuramoyl-(N-acetylglucosamine)-L-alanyl-D-glutamyl-L-lysyl-D-alanyl-D-alanine -> ADP + H+ + phosphate + Undecaprenyl-diphospho-N-acetylmuramoyl-(N-acetylglucosamine)-L-alanyl-D-glutaminyl-L-lysyl-D-alanyl-D-alanine in the cytoplasm. glutamine synthetase (uaaAgld) (EC 6.3.1.2), encoded by HMPREF1024_RS03015. MetaNetX MNXR83019.
- Glycerol 3-phosphate + fa6coa,Iso-C16:0 CoA Isohexadecanoyl-CoA <-> 1-hexadecanoyl-sn-glycerol 3-phosphate + CoA in the cytoplasm. Hexadecanoyl(palmitoyl)-glycerol-3-phosphate O-acyltransferase, encoded by HMPREF1024_RS05435 or (HMPREF1024_RS15780 and HMPREF1024_RS12870). MetaNetX MNXR80496.
- D-Glucosamine 1-phosphate <-> D-Glucosamine 6-phosphate in the cytoplasm. phosphoglucosamine mutase (EC 5.4.2.10), encoded by HMPREF1024_RS03735. MetaNetX MNXR4183.
- Glycerol 3-phosphate + Stearoyl-CoA (n-C18:0CoA) -> 1-octadecanoyl-sn-glycerol 3-phosphate + CoA in the cytoplasm. Stearoyl-glycerol-3-phosphate O-acyltransferase, encoded by HMPREF1024_RS05435 or (HMPREF1024_RS15780 and HMPREF1024_RS12870). MetaNetX MNXR92341.
- Glycerol 3-phosphate + Tetradecanoyl-CoA (n-C14:0CoA) <-> 1-tetradecanoyl-sn-glycerol 3-phosphate + CoA in the cytoplasm. Tetradecanoyl-CoA(myristoyl)-glycerol-3-phosphate O-acyltransferase, encoded by HMPREF1024_RS05435 or (HMPREF1024_RS15780 and HMPREF1024_RS12870). MetaNetX MNXR28660.
- dTDP-4-dehydro-6-deoxy-alpha-D-glucose(2-) + L-glutamate -> 2-Oxoglutarate + dTDP-4-amino-4,6-dideoxy-D-galactose in the cytoplasm. dTDP-4-amino-4,6-dideoxy-D-glucose transaminase (EC 2.6.1.59), encoded by HMPREF1024_RS02465. MetaNetX MNXR76035.
- Acetyl-CoA + dTDP-4-amino-4,6-dideoxy-D-galactose -> CoA + dTDP-4-acetamido-4,6-dideoxy-D-galactose + H+ in the cytoplasm. dTDP-4-amino-4,6-dideoxy-D-glucose acetyltransferase (EC 2.3.1.210), encoded by HMPREF1024_RS02470. MetaNetX MNXR94268.
- dTDP-4-dehydro-6-deoxy-alpha-D-glucose(2-) -> dTDP-4-dehydro-6-deoxy-L-mannose(2-) in the cytoplasm. DTDP-4-Dehydrorhamnose 3, 5-Epimerase (EC 5.1.3.13), no gene assigned. MetaNetX MNXR74752.
- Myristoyllipoteichoic acid (n=24), linked, unsubstituted + 24 UDP-N-acetyl-alpha-D-glucosamine(2-) <-> 24 H+ + Myristoyllipoteichoic acid (n=24), linked, N-acetyl-D-glucosamine + 24 UDP in the cytoplasm. myristoyl-lipoteichoic acid synthesis (n=24), linked, N-acetylglucosamine substituted (EC 2.7.8.-), encoded by HMPREF1024_RS02500 or HMPREF1024_RS22155. MetaNetX MNXR67455.
- Palmitoyllipoteichoic acid (n=24), linked, unsubstituted + 24 UDP-N-acetyl-alpha-D-glucosamine(2-) <-> 24 H+ + Palmitoyllipoteichoic acid (n=24), linked, N-acetyl-D-glucosamine + 24 UDP in the cytoplasm. palmitoyl-lipoteichoic acid synthesis (n=24), linked, N-acetylglucosamine substituted (EC 2.7.8.-), encoded by HMPREF1024_RS22155 or HMPREF1024_RS02500. MetaNetX MNXR67454.
- Stearoyllipoteichoic acid (n=24), linked, unsubstituted + 24 UDP-N-acetyl-alpha-D-glucosamine(2-) <-> 24 H+ + Stearoyllipoteichoic acid (n=24), linked, N-acetyl-D-glucosamine + 24 UDP in the cytoplasm. stearoyl-lipoteichoic acid synthesis (n=24), linked, N-acetylglucosamine substituted (EC 2.7.8.-), encoded by HMPREF1024_RS22155 or HMPREF1024_RS02500. MetaNetX MNXR67456.
- Anteisopentadecanoyllipoteichoic acid (n=24), linked, unsubstituted + 24 UDP-N-acetyl-alpha-D-glucosamine(2-) <-> Anteisopentadecanoyllipoteichoic acid (n=24), linked, N-acetyl-D-glucosamine + 24 H+ + 24 UDP in the cytoplasm. anteisopentadecanoyl-lipoteichoic acid synthesis (n=24), linked, N-acetylglucosamine substituted (EC 2.7.8.-), encoded by HMPREF1024_RS22155 or HMPREF1024_RS02500. MetaNetX MNXR67461.
- Anteisoheptadecanoyllipoteichoic acid (n=24), linked, unsubstituted + 24 UDP-N-acetyl-alpha-D-glucosamine(2-) <-> Anteisoheptadecanoyllipoteichoic acid (n=24), linked, N-acetyl-D-glucosamine + 24 H+ + 24 UDP in the cytoplasm. anteisoheptadecanoyl-lipoteichoic acid synthesis (n=24), linked, N-acetylglucosamine substituted (EC 2.7.8.-), encoded by HMPREF1024_RS22155 or HMPREF1024_RS02500. MetaNetX MNXR67458.
- Isotetradecanoyllipoteichoic acid (n=24), linked, unsubstituted + 24 UDP-N-acetyl-alpha-D-glucosamine(2-) <-> 24 H+ + Isotetradecanoyllipoteichoic acid (n=24), linked, N-acetyl-D-glucosamine + 24 UDP in the cytoplasm. isotetradecanoyl-lipoteichoic acid synthesis (n=24), linked, N-acetylglucosamine substituted (EC 2.7.8.-), encoded by HMPREF1024_RS02500 or HMPREF1024_RS22155. MetaNetX MNXR67459.
- Isopentadecanoyllipoteichoic acid (n=24), linked, unsubstituted + 24 UDP-N-acetyl-alpha-D-glucosamine(2-) <-> 24 H+ + Isopentadecanoyllipoteichoic acid (n=24), linked, N-acetyl-D-glucosamine + 24 UDP in the cytoplasm. isopentadecanoyl-lipoteichoic acid synthesis (n=24), linked, N-acetylglucosamine substituted (EC 2.7.8.-), encoded by HMPREF1024_RS22155 or HMPREF1024_RS02500. MetaNetX MNXR67460.
- Isohexadecanoyllipoteichoic acid (n=24), linked, unsubstituted + 24 UDP-N-acetyl-alpha-D-glucosamine(2-) <-> 24 H+ + Isohexadecanoyllipoteichoic acid (n=24), linked, N-acetyl-D-glucosamine + 24 UDP in the cytoplasm. isohexadecanoyl-lipoteichoic acid synthesis (n=24), linked, N-acetylglucosamine substituted (EC 2.7.8.-), encoded by HMPREF1024_RS02500 or HMPREF1024_RS22155. MetaNetX MNXR67462.
- Isoheptadecanoyllipoteichoic acid (n=24), linked, unsubstituted + 24 UDP-N-acetyl-alpha-D-glucosamine(2-) <-> 24 H+ + Isoheptadecanoyllipoteichoic acid (n=24), linked, N-acetyl-D-glucosamine + 24 UDP in the cytoplasm. isoheptadecanoyl-lipoteichoic acid synthesis (n=24), linked, N-acetylglucosamine substituted (EC 2.7.8.-), encoded by HMPREF1024_RS22155 or HMPREF1024_RS02500. MetaNetX MNXR67457.
- Peptidoglycan polymer (n-1 subunits) + Prenol-45n teichoic acid-alanine substituted <-> glycerol teichoic acid (n=45), linked, D-ala substituted + Undecaprenyl phosphate in the cytoplasm. Teichoic acid D-alanine substituted export, encoded by HMPREF1024_RS24180 and unknown gene. MetaNetX MNXR28654.
- UDP-N-acetyl-alpha-D-glucosamine(2-) + Undecaprenyl phosphate -> UMP + Undecaprenyl diphospho N-acetyl-glucosamine in the cytoplasm. UDP-N-acetylglucosamine:undecaprenylphosphate N-acetylglucosamine -1-phosphate transferase (EC 2.7.8.33), encoded by HMPREF1024_RS22155 or HMPREF1024_RS02500. MetaNetX MNXR81467.
- UDP-N-acetylmuramoyl-L-alanyl-gamma-D-glutamyl-L-lysyl-D-alanyl-D-alanine + Undecaprenyl phosphate -> Undecaprenyl-diphospho-N-acetylmuramoyl-L-alanyl-gamma-D-glutamyl-L-lysyl-D-alanyl-D-alanine + UMP in the cytoplasm. phospho-N-acetylmuramoyl-pentapeptide-transferase (gamma-glutamate) (EC 2.7.8.13), encoded by HMPREF1024_RS07285. MetaNetX MNXR55822.
- Undecaprenyl-diphospho-N-acetylmuramoyl-L-alanyl-gamma-D-glutamyl-L-lysyl-D-alanyl-D-alanine + UDP-N-acetyl-alpha-D-glucosamine(2-) -> H+ + Undecaprenyl-diphospho-N-acetylmuramoyl-(N-acetylglucosamine)-L-alanyl-gamma-D-glutamyl-L-lysyl-D-alanyl-D-alanine + UDP in the cytoplasm. UDP-N-acetylglucosamine-N-acetylmuramyl-(pentapeptide)pyrophosphoryl-undecaprenol N-acetylglucosamine transferase (EC 2.4.1.227), encoded by HMPREF1024_RS07270. MetaNetX MNXR55984.
- ATP + Ammonium + Undecaprenyl-diphospho-N-acetylmuramoyl-(N-acetylglucosamine)-L-alanyl-gamma-D-glutamyl-L-lysyl-D-alanyl-D-alanine -> ADP + H+ + phosphate + Undecaprenyl-diphospho-N-acetylmuramoyl-(N-acetylglucosamine)-L-alanyl-D-isoglutaminyl-L-lysyl-D-alanyl-D-alanine in the cytoplasm. glutamine synthetase (uaaGgla) (EC 6.3.1.2), encoded by HMPREF1024_RS03015. MetaNetX MNXR83020.
- Undecaprenyl phosphate + UDP-N-acetylmuramoyl-L-alanyl-D-glutamyl-meso-2,6-diaminopimeloyl-D-alanyl-D-alanine -> Undecaprenyl-diphospho-N-acetylmuramoyl-L-alanyl-D-glutamyl-meso-2,6-diaminopimeloyl-D-alanyl-D-alanine + UMP in the cytoplasm. phospho-N-acetylmuramoyl-pentapeptide-transferase (meso-2,6-diaminopimelate) (EC 2.7.8.13), encoded by HMPREF1024_RS07285. MetaNetX MNXR4101.
- UDP-N-acetyl-alpha-D-glucosamine(2-) + Undecaprenyl-diphospho-N-acetylmuramoyl-L-alanyl-D-glutamyl-meso-2,6-diaminopimeloyl-D-alanyl-D-alanine -> H+ + Undecaprenyl-diphospho-N-acetylmuramoyl-(N-acetylglucosamine)-L-ala-D-glu-meso-2,6-diaminopimeloyl-D-ala-D-ala + UDP in the cytoplasm. UDP-N-acetylglucosamine-N-acetylmuramyl-(pentapeptide)pyrophosphoryl-undecaprenol N-acetylglucosamine transferase (EC 2.4.1.227), encoded by HMPREF1024_RS07270. MetaNetX MNXR55985.
- ATP + Ammonium + Undecaprenyl-diphospho-N-acetylmuramoyl-(N-acetylglucosamine)-L-ala-D-glu-meso-2,6-diaminopimeloyl-D-ala-D-ala -> ADP + H+ + phosphate + Undecaprenyl-diphospho-N-acetylmuramoyl-(N-acetylglucosamine)-L-alanyl-D-glutaminyl-meso-2,6-diaminopimeloyl-D-alanyl-D-alanine in the cytoplasm. glutamine synthetase (uaagmda) (EC 6.3.1.2), encoded by HMPREF1024_RS03015. MetaNetX MNXR83021.
- Peptidoglycan polymer (n-1 subunits) + H+ + Undecaprenyl-diphospho-N-acetylmuramoyl-(N-acetylglucosamine)-L-ala-D-glu-meso-2,6-diaminopimeloyl-D-ala-D-ala -> Peptidoglycan polymer (n subunits) + CO2 + Undecaprenyl diphosphate in the cytoplasm. Peptidoglycan subunit synthesis, encoded by HMPREF1024_RS12330 or HMPREF1024_RS06935. MetaNetX MNXR67415.
- H2O + Undecaprenyl diphosphate -> H+ + phosphate + Undecaprenyl phosphate in the cytoplasm. undecaprenyl-diphosphatase (EC 3.6.1.27), encoded by HMPREF1024_RS12880. MetaNetX MNXR55989.
- Peptidoglycan polymer (n-1 subunits) + Prenol-45n teichoic acid-glucose substituted <-> glycerol teichoic acid (n=45), linked, glucose substituted + Undecaprenyl phosphate in the cytoplasm. Teichoic acid glucose substituted export, encoded by unknown gene and HMPREF1024_RS24180. MetaNetX MNXR28653.
- Peptidoglycan polymer (n-1 subunits) + Prenol-45n teichoic acid <-> glycerol teichoic acid (n=45), linked, unsubstituted + Undecaprenyl phosphate in the cytoplasm. Teichoic acid unsubstituted export, encoded by HMPREF1024_RS24180 and unknown gene. MetaNetX MNXR28652.
- H+ + NADPH + UDP-N-acetyl-3-O-(1-carboxyvinyl)-D-glucosamine -> NADP+ + UDP-N-acetylmuramate in the cytoplasm. UDP-N-acetylenolpyruvoylglucosamine reductase (EC 1.1.1.158), encoded by HMPREF1024_RS00835. MetaNetX MNXR55988.
- L-alanine + ATP + UDP-N-acetylmuramate -> ADP + H+ + phosphate + UDP-N-acetylmuramoyl-L-alanine in the cytoplasm. UDP-N-acetylmuramoyl-L-alanine synthetase (EC 6.3.2.8), encoded by HMPREF1024_RS07265. MetaNetX MNXR55986.
- ATP + D-Glutamate + UDP-N-acetylmuramoyl-L-alanine -> ADP + H+ + phosphate + UDP-N-acetylmuramoyl-L-alanyl-D-glutamate in the cytoplasm. UDP-N-acetylmuramoyl-L-alanyl-D-glutamate synthetase (EC 6.3.2.9), encoded by HMPREF1024_RS07280. MetaNetX MNXR5205.
- meso-2,6-Diaminoheptanedioate + ATP + UDP-N-acetylmuramoyl-L-alanyl-D-glutamate -> ADP + H+ + phosphate + UDP-N-acetylmuramoyl-L-alanyl-D-gamma-glutamyl-meso-2,6-diaminopimelate in the cytoplasm. UDP-N-acetylmuramoyl-L-alanyl-D-glutamyl-meso-2,6-diaminopimelate synthetase (EC 6.3.2.13), encoded by HMPREF1024_RS07295. MetaNetX MNXR5186.
- D-Alanyl-D-alanine + ATP + UDP-N-acetylmuramoyl-L-alanyl-D-gamma-glutamyl-meso-2,6-diaminopimelate -> ADP + H+ + phosphate + UDP-N-acetylmuramoyl-L-alanyl-D-glutamyl-meso-2,6-diaminopimeloyl-D-alanyl-D-alanine in the cytoplasm. UDP-N-acetylmuramoyl-L-alanyl-D-glutamyl-meso-2,6-diaminopimeloyl-D-alanyl-D-alanine synthetase (EC 6.3.2.15), no gene assigned. MetaNetX MNXR5251.
- Farnesyl diphosphate + 8 Isopentenyl diphosphate -> 8 Diphosphate + Undecaprenyl diphosphate in the cytoplasm. Undecaprenyl diphosphate synthase (EC 2.5.1.31), encoded by HMPREF1024_RS06820. MetaNetX MNXR55990.

Subsystem: Cell wall biosynthesis